One subsystem of S1SBMLmodel (MolecularBioinformatics/NAD-GSMM), a genome-scale metabolic model of Homo sapiens: 7 reactions and 5 genes.

1. r0514 Folate + NADPH + H+ --> Dihydrofolate + NADP+, EC 1.5.1.3
   NADPH + Folate <-> NADP + Dihydrofolate  (unknownCompartment2)
   Genes: DHFR2

2. r0226 Dihydrofolate + NADPH + H+ --> Tetrahydrofolate + NADP+, EC 1.5.1.3
   H + NADPH + Dihydrofolate <-> NADP + Tetrahydrofolate  (unknownCompartment2)
   Genes: DHFR2

3. FTHFLm Tetrahydrofolate + Formate + ATP --> ADP + Orthophosphate + 10-Formyltetrahydrofolate, EC 6.3.4.3
   ATP + Formate + Tetrahydrofolate <-> 10-Formyltetrahydrofolate + ADP + Orthophosphate  (unknownCompartment2)
   Genes: MTHFD1L

4. MTHFCm 5,10-Methenyltetrahydrofolate + H2O --> 10-Formyltetrahydrofolate + H+, EC 3.5.4.9
   H2O + 5,10-Methenyltetrahydrofolate <-> 10-Formyltetrahydrofolate + H  (unknownCompartment2)
   Genes: MTHFD2L or MTHFD2

5. FTHFDHm MitoCore 10-Formyltetrahydrofolate + NADP+ + H2O --> Tetrahydrofolate + CO2 + NADPH + H+, EC 1.5.1.6
   10-Formyltetrahydrofolate + H2O + NADP -> CO2 + H + NADPH + Tetrahydrofolate  (unknownCompartment2)
   Genes: ALDH1L2

6. MTHFDm 5,10-Methylenetetrahydrofolate + NADP+ --> 5,10-Methenyltetrahydrofolate + NADPH, EC 1.5.1.5
   5,10-Methenyltetrahydrofolate + NADPH -> 5,10-Methylenetetrahydrofolate + NADP  (unknownCompartment2)
   Genes: MTHFD2L

7. MTHFD2m 5,10-Methylenetetrahydrofolate + NAD+ --> 5,10-Methenyltetrahydrofolate + NADH, EC 1.5.1.15
   5,10-Methenyltetrahydrofolate + NADH -> 5,10-Methylenetetrahydrofolate + NAD  (unknownCompartment2)
   Genes: MTHFD2L or MTHFD2

Subsystem: Folate mitochondrial